One subsystem of SRR9206341.asm1 (Gibbons-Lab/2021_microbiome_course_data), a genome-scale metabolic model of an organism or community that the file does not name: 5 reactions and 4 genes.
The model file names no subsystems; reactions are grouped by the subsystem or pathway that their identifiers have in BiGG, VMH, KEGG or MetaCyc, so a group may be only a fragment of its pathway.

- Formamide + H2O → Formate + Ammonium in the cytosol. FORAMD (EC 3.5.1.49), no gene assigned.
- 2-Inosose + ATP → ADP + Dihydroxyacetone phosphate + 2 H+ + Malonate semialdehyde in the cytosol. Inositol catabolic reactions  lumped, encoded by k141_51_293.
- Alpha L Arabinan + 3 H2O → 3 L-Arabinose in the extracellular space. Alpha N arabinofuranosidase, encoded by k141_48_21.
- Beta D glucose 6 phosphate ⇌ Beta D Glucose 1 phosphate in the cytosol. B phosphoglucomutase (EC 5.4.2.6), encoded by k141_18_20.
- FADH2 [cytosol] + 2 H+ [extracellular space] + Menaquinone 7 [cytosol] → FAD [cytosol] + 2 H+ [cytosol] + Menaquinol 7 [cytosol]. Succinate dehydrogenase, encoded by k141_39_118.

Subsystem: Carbohydrates and related molecules